Cell wall biosynthesis in Desulfovibrio desulfuricans subsp. desulfuricans DSM 642
Subsystem of AGORA 1.03 Desulfovibrio desulfuricans subsp. desulfuricans DSM 642, a genome-scale metabolic model of Desulfovibrio desulfuricans subsp. desulfuricans DSM 642. It holds 35 reactions and 23 genes.

reaction | equation | compartment | EC | gene rule | PMID
R07384 | CMP + 2 H+ + Plasmenylethanolamine <-> 1-Alkenyl-2-acylglycerol + CDP-ethanolamine(1-) | cytosol | - | g.207114.CDS.2688 | -
Ethanolamine ammonia-lyase | Ethanolamine -> acetaldehyde + Ammonium | cytosol | 4.3.1.7 | g.207114.CDS.1596 or g.207114.CDS.1492 or g.207114.CDS.2805 | -
Ethanolamine phosphorylase | Ethanolamine + phosphate -> (2-Aminoethyl)phosphonate + Hydrogen peroxide | cytosol | - | g.207114.CDS.807 | -
glucosamine-1-phosphate N-acetyltransferase | Acetyl-CoA + D-Glucosamine 1-phosphate -> N-Acetyl-D-glucosamine 1-phosphate + CoA + H+ | cytosol | 2.3.1.157, 2.3.1.4 | g.207114.CDS.141 and g.207114.CDS.141 | -
Hexadecanoyl(palmitoyl)-glycerol-3-phosphate O-acyltransferase | Glycerol 3-phosphate + fa6coa,Iso-C16:0 CoA Isohexadecanoyl-CoA <-> 1-hexadecanoyl-sn-glycerol 3-phosphate + CoA | cytosol | - | g.207114.CDS.1281 and g.207114.CDS.2106 | -
phosphoglucosamine mutase | D-Glucosamine 1-phosphate <-> D-Glucosamine 6-phosphate | cytosol | 5.4.2.10 | g.207114.CDS.1171 | -
Polyglycerol-phosphate alpha-glucosyltransferase | Prenol-45n teichoic acid + 45 UDPglucose <-> 45 H+ + Prenol-45n teichoic acid-glucose substituted + 45 UDP | cytosol | - | g.207114.CDS.2404 | -
Teichoic acid glucose substituted export | Peptidoglycan polymer (n-1 subunits) + Prenol-45n teichoic acid-glucose substituted <-> glycerol teichoic acid (n=45), linked, glucose substituted + Undecaprenyl phosphate | cytosol | - | unknown gene and g.207114.CDS.745 | -
phospho-N-acetylmuramoyl-pentapeptide-transferase (gamma-glutamate) | UDP-N-acetylmuramoyl-L-alanyl-gamma-D-glutamyl-L-lysyl-D-alanyl-D-alanine + Undecaprenyl phosphate -> Undecaprenyl-diphospho-N-acetylmuramoyl-L-alanyl-gamma-D-glutamyl-L-lysyl-D-alanyl-D-alanine + UMP | cytosol | 2.7.8.13 | g.207114.CDS.2688 | -
UDP-N-acetylglucosamine-N-acetylmuramyl-(pentapeptide)pyrophosphoryl-undecaprenol N-acetylglucosamine transferase | Undecaprenyl-diphospho-N-acetylmuramoyl-L-alanyl-gamma-D-glutamyl-L-lysyl-D-alanyl-D-alanine + UDP-N-acetyl-alpha-D-glucosamine(2-) -> H+ + Undecaprenyl-diphospho-N-acetylmuramoyl-(N-acetylglucosamine)-L-alanyl-gamma-D-glutamyl-L-lysyl-D-alanyl-D-alanine + UDP | cytosol | 2.4.1.227 | g.207114.CDS.2298 | -
phospho-N-acetylmuramoyl-pentapeptide-transferase (meso-2,6-diaminopimelate) | Undecaprenyl phosphate + UDP-N-acetylmuramoyl-L-alanyl-D-glutamyl-meso-2,6-diaminopimeloyl-D-alanyl-D-alanine -> Undecaprenyl-diphospho-N-acetylmuramoyl-L-alanyl-D-glutamyl-meso-2,6-diaminopimeloyl-D-alanyl-D-alanine + UMP | cytosol | 2.7.8.13 | g.207114.CDS.2688 | -
UDP-N-acetylglucosamine-N-acetylmuramyl-(pentapeptide)pyrophosphoryl-undecaprenol N-acetylglucosamine transferase | UDP-N-acetyl-alpha-D-glucosamine(2-) + Undecaprenyl-diphospho-N-acetylmuramoyl-L-alanyl-D-glutamyl-meso-2,6-diaminopimeloyl-D-alanyl-D-alanine -> H+ + Undecaprenyl-diphospho-N-acetylmuramoyl-(N-acetylglucosamine)-L-ala-D-glu-meso-2,6-diaminopimeloyl-D-ala-D-ala + UDP | cytosol | 2.4.1.227 | g.207114.CDS.2298 | -
Peptidoglycan subunit synthesis | Peptidoglycan polymer (n-1 subunits) + H+ + Undecaprenyl-diphospho-N-acetylmuramoyl-(N-acetylglucosamine)-L-ala-D-glu-meso-2,6-diaminopimeloyl-D-ala-D-ala -> Peptidoglycan polymer (n subunits) + CO2 + Undecaprenyl diphosphate | cytosol | - | g.207114.CDS.628 or g.207114.CDS.2549 | -
undecaprenyl-diphosphatase | H2O + Undecaprenyl diphosphate -> H+ + phosphate + Undecaprenyl phosphate | cytosol | - | g.207114.CDS.1304 | -
Teichoic acid D-alanine substituted export | Peptidoglycan polymer (n-1 subunits) + Prenol-45n teichoic acid-alanine substituted <-> glycerol teichoic acid (n=45), linked, D-ala substituted + Undecaprenyl phosphate | cytosol | - | unknown gene and g.207114.CDS.745 | -
Teichoic acid unsubstituted export | Peptidoglycan polymer (n-1 subunits) + Prenol-45n teichoic acid <-> glycerol teichoic acid (n=45), linked, unsubstituted + Undecaprenyl phosphate | cytosol | - | unknown gene and g.207114.CDS.745 | -
Stearoyl-glycerol-3-phosphate O-acyltransferase | Glycerol 3-phosphate + Stearoyl-CoA (n-C18:0CoA) -> 1-octadecanoyl-sn-glycerol 3-phosphate + CoA | cytosol | - | g.207114.CDS.1281 and g.207114.CDS.2106 | -
Tetradecanoyl-CoA(myristoyl)-glycerol-3-phosphate O-acyltransferase | Glycerol 3-phosphate + Tetradecanoyl-CoA (n-C14:0CoA) <-> 1-tetradecanoyl-sn-glycerol 3-phosphate + CoA | cytosol | - | g.207114.CDS.1281 and g.207114.CDS.2106 | -
DTDP-4-Dehydrorhamnose 3, 5-Epimerase | dTDP-4-dehydro-6-deoxy-alpha-D-glucose(2-) -> dTDP-4-dehydro-6-deoxy-L-mannose(2-) | cytosol | 5.1.3.13 | g.207114.CDS.796 or g.207114.CDS.344 | -
Myristoyl-lipoteichoic acid synthesis n=24 linked glucose substituted | Myristoyllipoteichoic acid (n=24), linked, unsubstituted + 24 UDPglucose <-> 24 H+ + Myristoyllipoteichoic acid (n=24), linked, glucose substituted + 24 UDP | cytosol | - | g.207114.CDS.2404 | -
Palmitoyl-lipoteichoic acid synthesis n=24 linked glucose substituted | Palmitoyllipoteichoic acid (n=24), linked, unsubstituted + 24 UDPglucose <-> 24 H+ + Palmitoyllipoteichoic acid (n=24), linked, glucose substituted + 24 UDP | cytosol | - | g.207114.CDS.2404 | -
Stearoyl-lipoteichoic acsd synthesis n=24 linked glucose substituted | Stearoyllipoteichoic acid (n=24), linked, unsubstituted + 24 UDPglucose <-> 24 H+ + Stearoyllipoteichoic acid (n=24), linked, glucose substituted + 24 UDP | cytosol | - | g.207114.CDS.2404 | -
Anteisopentadecanoyl-lipoteichoic acid synthesis n=24 linked glucose substituted | Anteisopentadecanoyllipoteichoic acid (n=24), linked, unsubstituted + 24 UDPglucose <-> Anteisopentadecanoyllipoteichoic acid (n=24), linked, glucose substituted + 24 H+ + 24 UDP | cytosol | - | g.207114.CDS.2404 | -
Anteisoheptadecanoyl-lipoteichoic acid synthesis n=24 linked glucose substituted | Anteisoheptadecanoyllipoteichoic acid (n=24), linked, unsubstituted + 24 UDPglucose <-> Anteisoheptadecanoyllipoteichoic acid (n=24), linked, glucose substituted + 24 H+ + 24 UDP | cytosol | - | g.207114.CDS.2404 | -
Isotetradecanoyl-lipoteichoic acid synthesis n=24 linked glucose substituted | Isotetradecanoyllipoteichoic acid (n=24), linked, unsubstituted + 24 UDPglucose <-> 24 H+ + Isotetradecanoyllipoteichoic acid (n=24), linked, glucose substituted + 24 UDP | cytosol | - | g.207114.CDS.2404 | -
Isopentadecanoyl-lipoteichoic acid synthesis n=24 linked glucose substituted | Isopentadecanoyllipoteichoic acid (n=24), linked, unsubstituted + 24 UDPglucose <-> 24 H+ + Isopentadecanoyllipoteichoic acid (n=24), linked, glucose substituted + 24 UDP | cytosol | - | g.207114.CDS.2404 | -
Isohexadecanoyl-lipoteichoic acid synthesis n=24 linked glucose substituted | Isohexadecanoyllipoteichoic acid (n=24), linked, unsubstituted + 24 UDPglucose <-> 24 H+ + Isohexadecanoyllipoteichoic acid (n=24), linked, glucose substituted + 24 UDP | cytosol | - | g.207114.CDS.2404 | -
Isoheptadecanoyl-lipoteichoic acid synthesis n=24 linked glucose substituted | Isoheptadecanoyllipoteichoic acid (n=24), linked, unsubstituted + 24 UDPglucose <-> 24 H+ + Isoheptadecanoyllipoteichoic acid (n=24), linked, glucose substituted + 24 UDP | cytosol | - | g.207114.CDS.2404 | -
UDP-N-acetylenolpyruvoylglucosamine reductase | H+ + NADPH + UDP-N-acetyl-3-O-(1-carboxyvinyl)-D-glucosamine -> NADP+ + UDP-N-acetylmuramate | cytosol | 1.3.1.98 | g.207114.CDS.2061 | -
UDP-N-acetylmuramoyl-L-alanine synthetase | L-alanine + ATP + UDP-N-acetylmuramate -> ADP + H+ + phosphate + UDP-N-acetylmuramoyl-L-alanine | cytosol | 6.3.2.8 | g.207114.CDS.2375 | -
UDP-N-acetylmuramoyl-L-alanyl-D-glutamate synthetase | ATP + D-Glutamate + UDP-N-acetylmuramoyl-L-alanine -> ADP + H+ + phosphate + UDP-N-acetylmuramoyl-L-alanyl-D-glutamate | cytosol | 6.3.2.9 | g.207114.CDS.2116 | -
UDP-N-acetylmuramoyl-L-alanyl-D-glutamyl-meso-2,6-diaminopimelate synthetase | meso-2,6-Diaminoheptanedioate + ATP + UDP-N-acetylmuramoyl-L-alanyl-D-glutamate -> ADP + H+ + phosphate + UDP-N-acetylmuramoyl-L-alanyl-D-gamma-glutamyl-meso-2,6-diaminopimelate | cytosol | 6.3.2.13 | g.207114.CDS.2886 | -
UDP-N-acetylmuramoyl-L-alanyl-D-glutamyl-meso-2,6-diaminopimeloyl-D-alanyl-D-alanine synthetase | D-Alanyl-D-alanine + ATP + UDP-N-acetylmuramoyl-L-alanyl-D-gamma-glutamyl-meso-2,6-diaminopimelate -> ADP + H+ + phosphate + UDP-N-acetylmuramoyl-L-alanyl-D-glutamyl-meso-2,6-diaminopimeloyl-D-alanyl-D-alanine | cytosol | 6.3.2.10 | g.207114.CDS.2486 | -
Undecaprenyl diphosphate synthase | Farnesyl diphosphate + 8 Isopentenyl diphosphate -> 8 Diphosphate + Undecaprenyl diphosphate | cytosol | 2.5.1, 2.5.1.31, 2.5.1. | unknown gene | -
URFGTT | 2-Octaprenyl-6-methoxy-1,4-benzoquinone + S-Adenosyl-L-methionine -> 2-Octaprenyl-3-methyl-6-methoxy-1,4-benzoquinone + S-Adenosyl-L-homocysteine + H+ | cytosol | 2.1.1.163, 2.1.1.201 | g.207114.CDS.1988 | -

Genes: g.207114.CDS.2688, g.207114.CDS.1596, g.207114.CDS.1492, g.207114.CDS.2805, g.207114.CDS.807, g.207114.CDS.141, g.207114.CDS.1281, g.207114.CDS.2106, g.207114.CDS.628, g.207114.CDS.2549, g.207114.CDS.1171, g.207114.CDS.2404, g.207114.CDS.796, g.207114.CDS.344, g.207114.CDS.745, g.207114.CDS.2886, g.207114.CDS.2298, g.207114.CDS.2116, g.207114.CDS.2375, g.207114.CDS.2061, g.207114.CDS.1304, g.207114.CDS.2486, g.207114.CDS.1988